One subsystem of AGORA2 Aeromonas veronii AMC34, a genome-scale metabolic model of Aeromonas veronii AMC34, version 2.01: 18 reactions and 7 genes.

1. Hydrolysis of L-alanyl-L-aspartate, EC 3.4.11.23
   L-alanyl-L-aspartate + H2O <=> L-alanine + L-aspartate  (cytosol)
   Genes: HMPREF1168_RS09145 or HMPREF1168_RS05760 or HMPREF1168_RS14115 or HMPREF1168_RS00340 or (HMPREF1168_RS12510 or HMPREF1168_RS12515) or HMPREF1168_RS12130

2. Hydrolysis of L-alanyl-L-glutamine, EC 3.4.11.23
   L-alanyl-L-glutamine + H2O <=> L-alanine + L-glutamine  (cytosol)
   Genes: HMPREF1168_RS09145 or HMPREF1168_RS05760 or HMPREF1168_RS14115 or HMPREF1168_RS00340 or (HMPREF1168_RS12510 or HMPREF1168_RS12515) or HMPREF1168_RS12130

3. Hydrolysis of L-alanyl-L-glutamate, EC 3.4.11.23
   L-alanyl-L-glutamate + H2O <=> L-alanine + L-glutamate  (cytosol)
   Genes: HMPREF1168_RS09145 or HMPREF1168_RS05760 or HMPREF1168_RS14115 or HMPREF1168_RS00340 or (HMPREF1168_RS12510 or HMPREF1168_RS12515) or HMPREF1168_RS12130

4. Hydrolysis of L-alanylglycine, EC 3.4.11.23
   L-alanylglycine + H2O <=> L-alanine + Glycine  (cytosol)
   Genes: HMPREF1168_RS09145 or HMPREF1168_RS05760 or HMPREF1168_RS14115 or HMPREF1168_RS00340 or (HMPREF1168_RS12515 or HMPREF1168_RS12510) or HMPREF1168_RS12130

5. Hydrolysis of L-alanyl-L-histidine, EC 3.4.11.23
   L-alanyl-L-histidine + H2O <=> L-alanine + L-histidine  (cytosol)
   Genes: HMPREF1168_RS09145 or HMPREF1168_RS05760 or HMPREF1168_RS14115 or HMPREF1168_RS00340 or (HMPREF1168_RS12510 or HMPREF1168_RS12515) or HMPREF1168_RS12130

6. Hydrolysis of L-alanyl-L-leucine, EC 3.4.11.23
   L-alanyl-L-leucine + H2O <=> L-alanine + L-leucine  (cytosol)
   Genes: HMPREF1168_RS09145 or HMPREF1168_RS05760 or HMPREF1168_RS14115 or HMPREF1168_RS00340 or (HMPREF1168_RS12515 or HMPREF1168_RS12510) or HMPREF1168_RS12130

7. Hydrolysis of L-alanyl-L-threonine, EC 3.4.11.23
   L-alanyl-L-threonine + H2O <=> L-alanine + L-threonine  (cytosol)
   Genes: HMPREF1168_RS09145 or HMPREF1168_RS05760 or HMPREF1168_RS14115 or HMPREF1168_RS00340 or (HMPREF1168_RS12510 or HMPREF1168_RS12515) or HMPREF1168_RS12130

8. Hydrolysis of L-methionyl-L-alanine, EC 3.4.11.23
   H2O + L-methionyl-L-alanine <=> L-alanine + L-methionine  (cytosol)
   Genes: HMPREF1168_RS09145 or HMPREF1168_RS05760 or HMPREF1168_RS14115 or HMPREF1168_RS00340 or (HMPREF1168_RS12510 or HMPREF1168_RS12515) or HMPREF1168_RS12130

9. Hydrolysis of Glycyl-L-methionine, EC 3.4.11.23
   Glycyl-L-methionine + H2O <=> Glycine + L-methionine  (cytosol)
   Genes: HMPREF1168_RS09145 or HMPREF1168_RS05760 or HMPREF1168_RS14115 or HMPREF1168_RS00340 or (HMPREF1168_RS12510 or HMPREF1168_RS12515) or HMPREF1168_RS12130

10. Hydrolysis of Glycyl-L-asparagine, EC 3.4.11.23
   Glycyl-L-asparagine + H2O <=> L-asparagine + Glycine  (cytosol)
   Genes: HMPREF1168_RS09145 or HMPREF1168_RS05760 or HMPREF1168_RS14115 or HMPREF1168_RS00340 or (HMPREF1168_RS12510 or HMPREF1168_RS12515) or HMPREF1168_RS12130

11. Hydrolysis of Glycyl-L-aspartate, EC 3.4.11.23
   Glycyl-L-aspartate + H2O <=> L-aspartate + Glycine  (cytosol)
   Genes: HMPREF1168_RS09145 or HMPREF1168_RS05760 or HMPREF1168_RS14115 or HMPREF1168_RS00340 or (HMPREF1168_RS12510 or HMPREF1168_RS12515) or HMPREF1168_RS12130

12. Hydrolysis of Glycyl-L-glutamine, EC 3.4.11.23
   Glycyl-L-glutamine + H2O <=> L-glutamine + Glycine  (cytosol)
   Genes: HMPREF1168_RS09145 or HMPREF1168_RS05760 or HMPREF1168_RS14115 or HMPREF1168_RS00340 or (HMPREF1168_RS12510 or HMPREF1168_RS12515) or HMPREF1168_RS12130

13. Hydrolysis of Glycyl-L-glutamate, EC 3.4.11.23
   Glycyl-L-glutamate + H2O <=> L-glutamate + Glycine  (cytosol)
   Genes: HMPREF1168_RS09145 or HMPREF1168_RS05760 or HMPREF1168_RS14115 or HMPREF1168_RS00340 or (HMPREF1168_RS12510 or HMPREF1168_RS12515) or HMPREF1168_RS12130

14. Hydrolysis of Glycylleucine, EC 3.4.11.2
   Glycylleucine + H2O <=> Glycine + L-leucine  (cytosol)
   Genes: HMPREF1168_RS09145 or HMPREF1168_RS05760 or HMPREF1168_RS14115 or HMPREF1168_RS00340 or (HMPREF1168_RS12515 or HMPREF1168_RS12510) or HMPREF1168_RS12130

15. Hydrolysis of Glycylphenylalanine, EC 3.4.11.2
   Glycylphenylalanine + H2O <=> Glycine + L-phenylalanine  (cytosol)
   Genes: HMPREF1168_RS09145 or HMPREF1168_RS05760 or HMPREF1168_RS14115 or HMPREF1168_RS00340 or (HMPREF1168_RS12510 or HMPREF1168_RS12515) or HMPREF1168_RS12130

16. Hydrolysis of Prolylglycine, EC 3.4.13.18
   Glycylproline + H2O <=> Glycine + L-proline  (cytosol)
   Genes: HMPREF1168_RS09145 or HMPREF1168_RS05760 or HMPREF1168_RS14115 or HMPREF1168_RS00340 or (HMPREF1168_RS12515 or HMPREF1168_RS12510) or HMPREF1168_RS12130

17. Hydrolysis of Glycyl-L-tyrosine, EC 3.4.11.23
   Glycyl-L-tyrosine + H2O <=> Glycine + L-tyrosine  (cytosol)
   Genes: HMPREF1168_RS09145 or HMPREF1168_RS05760 or HMPREF1168_RS14115 or HMPREF1168_RS00340 or (HMPREF1168_RS12510 or HMPREF1168_RS12515) or HMPREF1168_RS12130

18. Gly-Cys aminopeptidase
   Gly-Cys + H2O => L-cysteine + Glycine  (cytosol)
   Genes: HMPREF1168_RS09145 or HMPREF1168_RS05760 or HMPREF1168_RS14115 or HMPREF1168_RS00340 or (HMPREF1168_RS12515 or HMPREF1168_RS12510) or HMPREF1168_RS12130

Genes: HMPREF1168_RS09145, HMPREF1168_RS05760, HMPREF1168_RS14115, HMPREF1168_RS00340, HMPREF1168_RS12510, HMPREF1168_RS12515, HMPREF1168_RS12130

Subsystem: Peptide metabolism